One subsystem of SGB_021 (petemeng/metagenomics-best-practices), a genome-scale metabolic model of an organism or community that the file does not name: 4 reactions and 5 genes.

1. Glycolate:NADP+ oxidoreductase, EC 1.1.1.26
   NADP + Glycolate ⇌ H+ + NADPH + Glyoxalate  (cytosol)
   Genes: SGB_021__k141_18500_5
   KEGG R00465; MetaNetX MNXR100332

2. Glycolate:NAD+ oxidoreductase, EC 1.1.1.26
   NAD + Glycolate → H+ + NADH + Glyoxalate  (cytosol)
   Genes: SGB_021__k141_18500_5
   KEGG R00717; MetaNetX MNXR100331

3. D-Glycerate:NAD+ 2-oxidoreductase, EC 1.1.1.26
   NAD + Glycerate ⇌ H+ + NADH + Hydroxypyruvate  (cytosol)
   Genes: SGB_021__k141_18500_5 or SGB_021__k141_53745_9
   KEGG R01388; MetaNetX MNXR100325

4. D-Xylonate hydro-lyase, EC 4.2.1.82
   D-Xylonate → H2O + 2-Dehydro-3-deoxy-D-xylonate  (cytosol)
   Genes: SGB_021__k141_26686_4 or SGB_021__k141_32024_3 or SGB_021__k141_53415_8
   KEGG R02429; MetaNetX MNXR107501

Genes: SGB_021__k141_18500_5, SGB_021__k141_53745_9, SGB_021__k141_26686_4, SGB_021__k141_32024_3, SGB_021__k141_53415_8

Subsystem: D-xylose degradation IV